Cardiolipin Biosynthesis CL(18:0/18:1(9Z)/22:5(4Z,7Z,10Z,13Z,16Z)/18:1(11Z)) (SMP0069643, PW070656)

Organism: Mus musculus
Category: Metabolic

Steps
1. NADH + Dihydroxyacetone phosphate + Hydrogen Ion => NAD + Glycerol 3-phosphate; enzyme: Glycerol-3-phosphate dehydrogenase [NAD(+)], cytoplasmic (Gpd1)
2. Stearoyl-CoA + Glycerol 3-phosphate => Coenzyme A + LPA(18:0/0:0); enzyme: Glycerol-3-phosphate acyltransferase 1, mitochondrial (Gpam)
3. LPA(18:0/0:0) + Oleoyl-CoA => Coenzyme A + PA(18:0/18:1(9Z)); enzyme: 1-acyl-sn-glycerol-3-phosphate acyltransferase epsilon (Agpat5)
4. Transport: PA(18:0/18:1(9Z)) [Mitochondrial Outer Membrane] => PA(18:0/18:1(9Z)) [Mitochondrial Inner Membrane]
5. Cytidine triphosphate + PA(18:0/18:1(9Z)) => CDP-DG(18:0/18:1(9Z)) + Pyrophosphate; enzyme: Phosphatidate cytidylyltransferase 2 (Cds2); EC 2.7.7.41
6. CDP-DG(18:0/18:1(9Z)) + Glycerol 3-phosphate => Cytidine monophosphate + PGP(18:0/18:1(9Z)); enzyme: CDP-diacylglycerol--glycerol-3-phosphate 3-phosphatidyltransferase, mitochondrial (Pgs1); EC 2.7.8.5
7. Water + PGP(18:0/18:1(9Z)) => PG(18:0/18:1(9Z)) + Phosphate; enzyme: Phosphatidylglycerophosphatase and protein-tyrosine phosphatase 1 (Ptpmt1)
8. PG(18:0/18:1(9Z)) + CDP-DG(22:5(4Z,7Z,10Z,13Z,16Z)/18:1(11Z)) => Cytidine monophosphate + CL(18:0/18:1(9Z)/22:5(4Z,7Z,10Z,13Z,16Z)/18:1(11Z)); enzyme: Cardiolipin synthase (CMP-forming) (Crls1)

Linked pathways
Glycolysis via Dihydroxyacetone phosphate

Proteins
Glycerol-3-phosphate acyltransferase 1, mitochondrial (Gpam, Q61586); Phosphatidylglycerophosphatase and protein-tyrosine phosphatase 1 (Ptpmt1, Q66GT5); CDP-diacylglycerol--glycerol-3-phosphate 3-phosphatidyltransferase, mitochondrial (Pgs1, Q8BHF7); Phosphatidate cytidylyltransferase 2 (Cds2, Q99L43); 1-acyl-sn-glycerol-3-phosphate acyltransferase epsilon (Agpat5, Q9D1E8); Cardiolipin synthase (CMP-forming) (Crls1, Q80ZM8); Glycerol-3-phosphate dehydrogenase [NAD(+)], cytoplasmic (Gpd1, P13707)

Metabolites
CDP-DG(18:0/18:1(9Z)); CDP-DG(22:5(4Z,7Z,10Z,13Z,16Z)/18:1(11Z)); CL(18:0/18:1(9Z)/22:5(4Z,7Z,10Z,13Z,16Z)/18:1(11Z)); Coenzyme A; Cytidine monophosphate; Cytidine triphosphate; Dihydroxyacetone phosphate; Glycerol 3-phosphate; Hydrogen Ion; LPA(18:0/0:0); NAD; NADH; Oleoyl-CoA; PA(18:0/18:1(9Z)); PG(18:0/18:1(9Z)); PGP(18:0/18:1(9Z)); Phosphate; Pyrophosphate; Stearoyl-CoA; Water

Description
Cardiolipin (CL) is an important component of the inner mitochondrial membrane where it constitutes about 20% of the total lipid composition. It is essential for the optimal function of numerous enzymes that are involved in mitochondrial energy metabolism (Wikipedia). Cardiolipin biosynthesis occurs mainly in the mitochondria, but there also exists an alternative synthesis route for CDP-diacylglycerol that takes place in the endoplasmic reticulum. This second route may supplement this pathway. All membrane-localized enzymes are coloured dark green in the image. First, dihydroxyacetone phosphate (or glycerone phosphate) from glycolysis is used by the cytosolic enzyme glycerol-3-phosphate dehydrogenase [NAD(+)] to synthesize sn-glycerol 3-phosphate. Second, the mitochondrial outer membrane enzyme glycerol-3-phosphate acyltransferase esterifies an acyl-group to the sn-1 position of sn-glycerol 3-phosphate to form 1-acyl-sn-glycerol 3-phosphate (lysophosphatidic acid or LPA). Third, the enzyme 1-acyl-sn-glycerol-3-phosphate acyltransferase converts LPA into phosphatidic acid (PA or 1,2-diacyl-sn-glycerol 3-phosphate) by esterifying an acyl-group to the sn-2 position of the glycerol backbone. PA is then transferred to the inner mitochondrial membrane to continue cardiolipin synthesis. Fourth, magnesium-dependent phosphatidate cytidylyltransferase catalyzes the conversion of PA into CDP-diacylglycerol. Fifth, CDP-diacylglycerol--glycerol-3-phosphate 3-phosphatidyltransferase synthesizes phosphatidylglycerophosphate (PGP). Sixth, phosphatidylglycerophosphatase and protein-tyrosine phosphatase dephosphorylates PGP to form phosphatidylglycerol (PG). Last, cardiolipin synthase catalyzes the synthesis of cardiolipin by transferring a phosphatidyl group from a second CDP-diacylglycerol to PG. It requires a divalent metal cation cofactor.